# Streptomycin biosynthesis - Vibrio parahaemolyticus BB22OP
KEGG pathway vpb00521
Organism: Vibrio parahaemolyticus BB22OP (Prokaryotes > Bacteria > other Gammaproteobacteria > Vibrio)
Projected from a reference pathway through KEGG orthologs, so not all of it need apply to this organism.
Class: Metabolism > Biosynthesis of other secondary metabolites

[dTDP-L-Rha biosynthesis, Glc-1P => dTDP-L-Rha (module M00793, partly present)]
1) D-Glucose 1-phosphate => dTDP-glucose. dTTP + D-Glucose 1-phosphate <=> Diphosphate + dTDP-glucose (R02328, EC 2.7.7.24). Catalysed by glucose-1-phosphate thymidylyltransferase: VPBB_0205.
2) dTDP-glucose => dTDP-4-oxo-6-deoxy-D-glucose. dTDP-glucose <=> dTDP-4-oxo-6-deoxy-D-glucose + H2O (R06513, EC 4.2.1.46). Catalysed by dTDP-glucose 4,6-dehydratase: VPBB_0204.
3) dTDP-4-oxo-6-deoxy-D-glucose => dTDP-4-dehydro-beta-L-rhamnose. Reaction R06514. No gene is listed for this step.
4) dTDP-4-dehydro-beta-L-rhamnose => dTDP-L-rhamnose. Reaction R02777. No gene is listed for this step.

[Further reactions]
  D-Glucose 1-phosphate <=> D-Glucose 6-phosphate (R08639, EC 5.4.2.2). Catalysed by phosphoglucomutase: VPBB_0796.
  1D-myo-Inositol 3-phosphate => myo-Inositol. 1D-myo-Inositol 3-phosphate + H2O <=> myo-Inositol + Orthophosphate (R01187, EC 3.1.3.25). Catalysed by myo-inositol-1(or 4)-monophosphatase: VPBB_0565.
